Pathway: Inositol phosphate metabolism - Alkalihalobacillus sp. AL-G
KEGG pathway alkg00562
Organism: Alkalihalobacillus sp. AL-G (Prokaryotes > Bacteria > Bacilli > Alkalihalobacillus)
Genes are placed on KEGG's reference pathway by orthology. The organism may not use every step.
Only part of this genome's gene assignments is listed here.
Class: Metabolism > Carbohydrate metabolism

Reactions:
* Glycerone phosphate => D-Glyceraldehyde 3-phosphate. D-Glyceraldehyde 3-phosphate <=> Glycerone phosphate (R01015, EC 5.3.1.1). Catalysed by triosephosphate isomerase (TIM): tpiA (MOJ78_18080).
